Path2Models BMID000000141213: Aminobenzoate degradation
Organism: Mycoplasma pneumoniae 309
3 reactions and 1 gene.
The model assigns no subsystems; reactions are grouped by the KEGG pathway of their KEGG reaction, so a group may be only a fragment of its pathway. Arrows are two-way because the pipeline did not curate directions.

1. R05548 (MNXR59877_i), EC 3.1.8.1
   H2O + paraoxon ⇌ 2 H(+) + diethylphosphate + 4-nitrophenolate  (intracellular)
   Genes: MetaCyc_GJU8_545_MONOMER

2. R05486 (MNXR36186_i)
   H2O + diethylthiophosphate ⇌ H(+) + diethylphosphate + hydrogen sulfide  (intracellular)

3. R05421 (MNXR16090_i), EC 3.1.8.1
   H2O + parathion ⇌ 2 H(+) + diethylthiophosphate + 4-nitrophenolate  (intracellular)
   Genes: MetaCyc_GJU8_545_MONOMER